reconA (resendislab/Modeling_Heterogeneity_Cancer_Metabolism_MICOM): Taurine and hypotaurine metabolism
Organism: Homo sapiens
4 reactions and 4 genes.

- dioxygen + L-cysteine → 2 H+ + 3-sulfino-L-alanine(1-) in the cytoplasm. cysteine oxidase (EC 1.13.11.20), encoded by CDO1. PMID 14514920.
- 2 H+ + 3-sulfino-L-alanine(1-) → CO2 + hypotaurine in the cytoplasm. 3-Sulfino-L-alanine carboxy-lyase (EC 4.1.1.15), encoded by CSAD or GAD1 or GAD2.
- dioxygen + 2 hypotaurine → 2 taurine in the cytoplasm. Hypotaurine oxidase, no gene assigned. PMID 15189131. SAB mechanism follows uncertain information in PMID 15189131
- H2O + NAD(1-) + hypotaurine ⇌ H+ + NADH(2-) + taurine in the cytoplasm. hypotaurine:NAD+ oxidoreductase Taurine and hypotaurine metabolism EC:1.8.1.3, no gene assigned. PMID 13979247, 16680556, 7295801.

Genes: CSAD, GAD1, GAD2, CDO1